Ubiquinone and other terpenoid-quinone biosynthesis in Clostridium sp. SY8519
Subsystem of 1042156.0 (lanl/friendlyNets), a genome-scale metabolic model of Clostridium sp. SY8519. It holds 11 reactions and 4 genes.
The model file names no subsystems; reactions are grouped by the subsystem or pathway that their identifiers have in BiGG, VMH, KEGG or MetaCyc, so a group may be only a fragment of its pathway.

- 2-Oxoglutarate + L-Tyrosine <=> L-Glutamate + p-hydroxyphenylpyruvate in the cytosol. L-Tyrosine:2-oxoglutarate aminotransferase (EC 2.6.1.1, 2.6.1.5, 2.6.1.57), encoded by BAK47624.1 or BAK46858.1 or BAK46858.1 or BAK47944.1 or BAK46613.1 or BAK46858.1.
- Chorismate => 4-Hydroxybenzoate + Pyruvate in the cytosol. chorismate pyruvate-lyase (4-hydroxybenzoate-forming) (EC 4.1.3.40), no gene assigned.
- 4-Hydroxybenzoate + Farnesylfarnesylgeraniol => 3-Octaprenyl-4-hydroxybenzoate + PPi + H+ in the cytosol. all-trans-octaprenyl-diphosphate:4-hydroxybenzoate 3-octaprenyltransferase (EC 2.5.1.-, 2.5.1.39), no gene assigned.
- Chorismate => Isochorismate in the cytosol. Chorismate hydroxymutase (EC 5.4.4.2, 5.4.99.6), no gene assigned.
- Isochorismate + 2-Oxoglutarate + H+ => CO2 + 2-Succinyl-5-enolpyruvyl-6-hydroxy-3-cyclohexene-1-carboxylate in the cytosol. 2-succinyl-5-enolpyruvyl-6-hydroxy-3-cyclohexene-1-carboxylate synthase (EC 2.2.1.9), no gene assigned.
- 2-Succinyl-5-enolpyruvyl-6-hydroxy-3-cyclohexene-1-carboxylate => SHCHC + Pyruvate in the cytosol. 2-succinyl-6-hydroxy-2,4-cyclohexadiene-1-carboxylate synthase (EC 4.2.99.20), no gene assigned.
- SHCHC => H2O + Succinylbenzoate in the cytosol. (1R,6R)-6-hydroxy-2-succinylcyclohexa-2,4-diene-1-carboxylate hydrolyase (2-succinylbenzoate-forming) (EC 4.2.1.113), no gene assigned.
- Succinylbenzoate + ATP + CoA => PPi + AMP + H+ + Succinylbenzoyl-CoA in the cytosol. O-Succinylbenzoate:CoA ligase (AMP-forming) (EC 6.2.1.26), no gene assigned.
- 2-Octaprenyl-6-methoxyphenol + NADPH + O2 => H2O + NADP + H+ + 2-Octaprenyl-6-methoxy-1,4-benzoquinone in the cytosol. rxn03396 (EC 1.14.13.-), no gene assigned.
- 2-Octaprenyl-6-methoxy-1,4-benzoquinone + S-Adenosyl-L-methionine => 2-Octaprenyl-3-methyl-6-methoxy-1,4-benzoquinone + S-Adenosyl-homocysteine + H+ in the cytosol. rxn03397_c0 (EC 2.1.1.201), no gene assigned.
- NADPH + O2 + H+ + 2-Octaprenyl-3-methyl-6-methoxy-1,4-benzoquinone => 2-Octaprenyl-3-methyl-5-hydroxy-6-methoxy-1,4-benzoquinone + H2O + NADP in the cytosol. 2-Octaprenyl-3-methyl-6-methoxy-1,4-benzoquinone ,NADPH2:oxygen oxidoreductase (EC 1.14.13.-), no gene assigned.

Genes: BAK47624.1, BAK46858.1, BAK47944.1, BAK46613.1